EhepatopenaeiTH1 (maureencarey/paradigm): Transport, Inner Membrane
Organism: an organism or community that the file does not name
9 reactions and 3 genes.
The model file names no subsystems; reactions are grouped by the subsystem or pathway that their identifiers have in BiGG, VMH, KEGG or MetaCyc, so a group may be only a fragment of its pathway.

reaction | equation | compartment | EC | gene rule | PMID
SALCHS4abcpp: Salmochelin S4 transport via ABC system periplasm | ATP [cytosol] + H2O [cytosol] + Salmochelin-S4 [cytosol] => ADP [cytosol] + H+ [cytosol] + Phosphate [cytosol] + Salmochelin-S4 [periplasm] | several | - | EHP00_1095-t39_1-p1 | -
PS140abcpp: Phosphatidylserine transport via ABC system (n-C14:0, periplasm) | ATP [cytosol] + H2O [cytosol] + Phosphatidylserine (ditetradecanoyl, n-C14:0) [cytosol] => ADP [cytosol] + H+ [cytosol] + Phosphate [cytosol] + Phosphatidylserine (ditetradecanoyl, n-C14:0) [periplasm] | several | - | EHP00_396-t39_1-p1 | -
PS180abcpp: Phosphatidylserine transport via ABC system (n-C18:0, periplasm) | ATP [cytosol] + H2O [cytosol] + Phosphatidylserine (dioctadecanoyl, n-C18:0) [cytosol] => ADP [cytosol] + H+ [cytosol] + Phosphate [cytosol] + Phosphatidylserine (dioctadecanoyl, n-C18:0) [periplasm] | several | - | EHP00_396-t39_1-p1 | -
GLYCtpp: Glycerol transport via channel (periplasm) | Glycerol [cytosol] => Glycerol [periplasm] | several | - | EHP00_492-t39_1-p1 (can also be spontaneous) | -
PS141abcpp: Phosphatidylserine transport via ABC system (n-C14:1, periplasm) | ATP [cytosol] + H2O [cytosol] + Phosphatidylserine (ditetradec-7-enoyl, n-C14:1) [cytosol] => ADP [cytosol] + H+ [cytosol] + Phosphate [cytosol] + Phosphatidylserine (ditetradec-7-enoyl, n-C14:1) [periplasm] | several | - | EHP00_396-t39_1-p1 | -
PS161abcpp: Phosphatidylserine transport via ABC system (n-C16:1, periplasm) | ATP [cytosol] + H2O [cytosol] + Phosphatidylserine (dihexadec-9-enoyl, n-C16:1) [cytosol] => ADP [cytosol] + H+ [cytosol] + Phosphate [cytosol] + Phosphatidylserine (dihexadec-9-enoyl, n-C16:1) [periplasm] | several | - | EHP00_396-t39_1-p1 | -
PS120abcpp: Phosphatidylserine transport via ABC system (n-C12:0, periplasm) | ATP [cytosol] + H2O [cytosol] + Phosphatidylserine (didodecanoyl, n-C12:0) [cytosol] => ADP [cytosol] + H+ [cytosol] + Phosphate [cytosol] + Phosphatidylserine (didodecanoyl, n-C12:0) [periplasm] | several | - | EHP00_396-t39_1-p1 | -
PS160abcpp: Phosphatidylserine transport via ABC system (n-C16:0, periplasm) | ATP [cytosol] + H2O [cytosol] + Phosphatidylserine (dihexadecanoyl, n-C16:0) [cytosol] => ADP [cytosol] + H+ [cytosol] + Phosphate [cytosol] + Phosphatidylserine (dihexadecanoyl, n-C16:0) [periplasm] | several | - | EHP00_396-t39_1-p1 | -
PS181abcpp: Phosphatidylserine transport via ABC system (n-C18:1, periplasm) | ATP [cytosol] + H2O [cytosol] + Phosphatidylserine (dioctadec-11-enoyl, n-C18:1) [cytosol] => ADP [cytosol] + H+ [cytosol] + Phosphate [cytosol] + Phosphatidylserine (dioctadec-11-enoyl, n-C18:1) [periplasm] | several | - | EHP00_396-t39_1-p1 | -